AGORA2 Lactobacillus gasseri 202 4: Vitamin B12 metabolism
Organism: Lactobacillus gasseri 202 4
13 reactions and 4 genes.
Reactions are grouped by the subsystem they have in other AGORA2 strains.

reaction | equation | compartment | EC | gene rule | PMID
CBIAT: Cobinamide adenyltransferase | ATP + Cobinamide + H+ <=> Adenosyl cobinamide + triphosphate(5-) | cytoplasm | 2.5.1.17 | - | -
ADCOBASr: adenosylcobinamide amidohydrolase | adenosyl-cobyric acid + 1-Aminopropan-2-ol <=> Adenosyl cobinamide + H2O | cytoplasm | 3.5.1.90 | WP_003651826.1 or WP_003652699.1 | -
ADOCBIK: Adenosyl cobinamide kinase | Adenosyl cobinamide + ATP => Adenosyl cobinamide phosphate + ADP + H+ | cytoplasm | 2.7.1.156 | - | -
ACBIPGT: Adenosyl cobinamide phosphate guanyltransferase | Adenosyl cobinamide phosphate + GTP + H+ => Adenosine-GDP-cobinamide + Diphosphate | cytoplasm | 2.7.1.156 | - | -
ADOCBLS: Adenosylcobalamin 5-phosphate synthase | Adenosine-GDP-cobinamide + N1-(alpha-D-ribosyl)-5,6-dimethylbenzimidazole => Adenosylcobalamin + GMP + H+ | cytoplasm | 3.1.3.73 | - | -
CPPPGO2: Oxygen Independent coproporphyrinogen-III oxidase | 2 S-Adenosyl-L-methionine + Coproporphyrinogen III => 2 CO2 + 2 5-Deoxyadenosine + 2 L-methionine + Protoporphyrinogen IX | cytoplasm | 1.3.99.22 | - | -
PPPGO3: protoporphyrinogen oxidase (anaerobic) | 3 Fumarate + Protoporphyrinogen IX => Protoporphyrin + 3 Succinate | cytoplasm | 1.3.3.4 | - | -
CYRDAAT: cob(I)yrinic acid a,c-diamide adenosyltransferase | ATP + Cob(I)yrinate a,c diamide + H+ => Adenosyl cobyrinate diamide + triphosphate(5-) | cytoplasm | 2.5.1.17 | 630527.3.1596_31.peg | -
ADCYRS: adenosylcobyric acid synthase (glutamine-hydrolysing) | Adenosyl cobyrinate diamide + 4 ATP + 4 L-glutamine + 4 H2O => adenosyl-cobyric acid + 4 ADP + 4 L-glutamate + 4 H+ + 4 phosphate | cytoplasm | 6.3.5.10 | 630527.3.978.peg | -
RZ5PP: alpha-ribazole 5-phosphate phosphatase | N1-(5-Phospho-alpha-D-ribosyl)-5,6-dimethylbenzimidazole + H2O => phosphate + N1-(alpha-D-ribosyl)-5,6-dimethylbenzimidazole | cytoplasm | 3.1.3.- | - | -
UPP3MT: uroporphyrinogen methyltransferase | 2 S-Adenosyl-L-methionine + Uroporphyrinogen III => 2 S-Adenosyl-L-homocysteine + dihydrosirohydrochlorin + H+ | cytoplasm | 2.1.1.107 | - | -
SHCHD2: sirohydrochlorin dehydrogenase (NAD) | dihydrosirohydrochlorin + NAD+ => H+ + NADH + sirohydrochlorin | cytoplasm | 1.3.1.76, 2.1.1.107 | - | -
SHCHF: sirohydrochlorin ferrochelatase | Fe2+ + sirohydrochlorin => 3 H+ + Siroheme | cytoplasm | 2.1.1.107, 1.3.1.76, 4.99.1.4 | - | -

Genes: WP_003651826.1, WP_003652699.1, 630527.3.978.peg, 630527.3.1596_31.peg